Glycine, serine and threonine metabolism in Lactobacillus sp. HMSC068B07
Subsystem of Lactobacillus sp. HMSC068B07 (Tjmoutinho/Lactobacillus), a genome-scale metabolic model of Lactobacillus sp. HMSC068B07. It holds 21 reactions and 23 genes.
The model file names no subsystems; reactions are grouped by the subsystem or pathway that their identifiers have in BiGG, VMH, KEGG or MetaCyc, so a group may be only a fragment of its pathway.

reaction | equation | compartment | EC | gene rule | PMID
ATP:L-aspartate 4-phosphotransferase | ATP + L-Aspartate <=> ADP + 4-Phospho-L-aspartate | cytosol | 2.7.2.4 | 1715120_._3_._peg_._1449 or 1715120_._3_._peg_._2266 | -
L-Aspartate-4-semialdehyde:NADP+ oxidoreductase (phosphorylating) | NADPH + H+ + 4-Phospho-L-aspartate => NADP + Phosphate + L-Aspartate4-semialdehyde | cytosol | 1.2.1.11 | 1715120_._3_._peg_._2268 or 1715120_._3_._peg_._2268 | -
L-Homoserine:NAD+ oxidoreductase | NAD + L-Homoserine <=> NADH + H+ + L-Aspartate4-semialdehyde | cytosol | 1.1.1.3 | 1715120_._3_._peg_._1450 or 1715120_._3_._peg_._1450 | -
L-Homoserine:NADP+ oxidoreductase | NADP + L-Homoserine <=> NADPH + H+ + L-Aspartate4-semialdehyde | cytosol | 1.1.1.3 | 1715120_._3_._peg_._1450 or 1715120_._3_._peg_._1450 | -
ATP:(R)-glycerate 3-phosphotransferase | ATP + Glycerate <=> ADP + H+ + 3-Phosphoglycerate | cytosol | 2.7.1.31 | 1715120_._3_._peg_._933 | -
3-Phospho-D-glycerate:NAD+ 2-oxidoreductase | NAD + 3-Phosphoglycerate <=> NADH + H+ + 3-Phosphonooxypyruvate | cytosol | 1.1.1.95 | 1715120_._3_._peg_._101 or 1715120_._3_._peg_._2536 | -
D-Glycerate:NADP+ 2-oxidoreductase | NADP + Glycerate <=> NADPH + H+ + Hydroxypyruvate | cytosol | 1.1.1.79, 1.1.1.81 | 1715120_._3_._peg_._2372 or 1715120_._3_._peg_._2372 | -
D-Glycerate:NAD+ 2-oxidoreductase | NAD + Glycerate <=> NADH + H+ + Hydroxypyruvate | cytosol | 1.1.1.26, 1.1.1.29, 1.1.1.81 | 1715120_._3_._peg_._2372 or 1715120_._3_._peg_._2372 or 1715120_._3_._peg_._2372 | -
ATP:L-homoserine O-phosphotransferase | ATP + L-Homoserine <=> ADP + H+ + O-Phospho-L-homoserine | cytosol | 2.7.1.39 | 1715120_._3_._peg_._1452 | -
O-phospho-L-homoserine phosphate-lyase (adding water;L-threonine-forming) | H2O + O-Phospho-L-homoserine => Phosphate + L-Threonine | cytosol | 4.2.3.1, 4.2.99.2 | 1715120_._3_._peg_._1451 | -
rxn12191 | NADP + Choline <=> NADPH + H+ + Betaine aldehyde | cytosol | 1.1.1.-, 1.1.1.1 | 1715120_._3_._peg_._2121 or 1715120_._3_._peg_._2714 | -
choline dehydrogenase | NAD + Choline <=> NADH + H+ + Betaine aldehyde | cytosol | 1.1.1.1 | 1715120_._3_._peg_._2121 or 1715120_._3_._peg_._2714 | -
L-cystathionine cysteine-lyase (deaminating; 2-oxobutanoate-forming) | H2O + Cystathionine => NH3 + L-Cysteine + 2-Oxobutyrate | cytosol | 4.4.1.1 | 1715120_._3_._peg_._26 or 1715120_._3_._peg_._909 | -
L-serine hydro-lyase (adding hydrogen sulfide, L-cysteine-forming) | L-Serine + H+ + H2S <=> H2O + L-Cysteine | cytosol | 4.2.1.22 | 1715120_._3_._peg_._27 | -
S-Adenosyl-L-methionine:glycine N-methyltransferase | S-Adenosyl-homocysteine + H+ + Sarcosine => S-Adenosyl-L-methionine + Glycine | cytosol | 2.1.1.156, 2.1.1.162, 2.1.1.20 | - | -
5,10-Methylenetetrahydrofolate:glycine hydroxymethyltransferase | H2O + Glycine + 5-10-Methylenetetrahydrofolate <=> L-Serine + Tetrahydrofolate | cytosol | 2.1.2.1 | 1715120_._3_._peg_._1677 | -
L-serine ammonia-lyase | L-Serine => NH3 + Pyruvate | cytosol | 4.2.1.13, 4.3.1.17, 4.3.1.19 | 1715120_._3_._peg_._1801 and 1715120_._3_._peg_._1802 | -
L-serine hydro-lyase [adding 1-C-(indol-3-yl)glycerol 3-phosphate; L-tryptophan and glyceraldehyde-3-phosphate-forming] | L-Serine + Indoleglycerol phosphate => H2O + L-Tryptophan + Glyceraldehyde3-phosphate | cytosol | 4.2.1.20 | 1715120_._3_._peg_._1526 and 1715120_._3_._peg_._1527 | -
S-aminomethyldihydrolipoylprotein:(6S)-tetrahydrofolate aminomethyltransferase (ammonia-forming) | Tetrahydrofolate + S-Aminomethyldihydrolipoylprotein => NH3 + 5-10-Methylenetetrahydrofolate + Dihydrolipolprotein | cytosol | 2.1.2.10 | 1715120_._3_._peg_._1696 or 1715120_._3_._peg_._2010 | -
dihydrolipoylprotein:NAD+ oxidoreductase | NAD + Dihydrolipolprotein <=> NADH + H+ + Lipoylprotein | cytosol | 1.8.1.4 | 1715120_._3_._peg_._1696 or 1715120_._3_._peg_._1696 | -
L-Arginine:glycine amidinotransferase | Glycine + L-Arginine <=> Ornithine + Glycocyamine | cytosol | 2.1.4.1 | 1715120_._3_._peg_._534 | -

Genes: 1715120_._3_._peg_._1801, 1715120_._3_._peg_._1802, 1715120_._3_._peg_._1696, 1715120_._3_._peg_._1449, 1715120_._3_._peg_._2266, 1715120_._3_._peg_._933, 1715120_._3_._peg_._1677, 1715120_._3_._peg_._1450, 1715120_._3_._peg_._2268, 1715120_._3_._peg_._2372, 1715120_._3_._peg_._1452, 1715120_._3_._peg_._534, 1715120_._3_._peg_._2121, 1715120_._3_._peg_._2714, 1715120_._3_._peg_._1451, 1715120_._3_._peg_._27, 1715120_._3_._peg_._101, 1715120_._3_._peg_._2536, 1715120_._3_._peg_._2010, 1715120_._3_._peg_._26, 1715120_._3_._peg_._909, 1715120_._3_._peg_._1526, 1715120_._3_._peg_._1527